beta-Alanine metabolism - Streptomyces sp. YIM 121038
KEGG pathway styi00410
Organism: Streptomyces sp. YIM 121038 (Prokaryotes > Bacteria > Actinomycetota > Streptomyces)
The steps and any description are KEGG's general ones. This genome's genes are matched to them by orthology.
Class: Metabolism > Metabolism of other amino acids

## Reactions
- Propenoyl-CoA <=> 3-Hydroxypropionyl-CoA. 3-Hydroxypropionyl-CoA <=> Propenoyl-CoA + H2O (R03045, EC 4.2.1.17). Catalysed by enoyl-CoA hydratase: echA2 (C9F11_28280), echA5 (C9F11_36835); 3-hydroxyacyl-CoA dehydrogenase / enoyl-CoA hydratase / 3-hydroxybutyryl-CoA epimerase: fadJ2 (C9F11_33170).
- 3-Oxopropanoate => Acetyl-CoA. 3-Oxopropanoate + CoA + NAD+ <=> Acetyl-CoA + CO2 + NADH + H+ (R00705, EC 1.2.1.18, 1.2.1.27). Catalysed by malonate-semialdehyde dehydrogenase (acetylating) / methylmalonate-semialdehyde dehydrogenase: mmsA1 (C9F11_15175), mmsA3 (C9F11_36815).
- 3-Oxopropanoate => Acetyl-CoA. 3-Oxopropanoate + CoA + NADP+ <=> Acetyl-CoA + CO2 + NADPH + H+ (R00706, EC 1.2.1.18). Catalysed by malonate-semialdehyde dehydrogenase (acetylating) / methylmalonate-semialdehyde dehydrogenase: mmsA1, mmsA3.
- beta-Alanine <=> 3-Oxopropanoate. beta-Alanine + 2-Oxoglutarate <=> 3-Oxopropanoate + L-Glutamate (R00908, EC 2.6.1.19, 2.6.1.55). Catalysed by 4-aminobutyrate aminotransferase: argD2 (C9F11_32030), davT2 (C9F11_35500), davT3 (C9F11_35965); 4-aminobutyrate aminotransferase / (S)-3-amino-2-methylpropionate transaminase / 5-aminovalerate transaminase: gabT (C9F11_29360); taurine---2-oxoglutarate transaminase: davT1 (C9F11_22440).
- beta-Alanine => Pantothenate. ATP + (R)-Pantoate + beta-Alanine <=> AMP + Diphosphate + Pantothenate (R02473, EC 6.3.2.1). Catalysed by pantoate--beta-alanine ligase: panC (C9F11_23345).
- L-Aspartate => beta-Alanine. L-Aspartate <=> beta-Alanine + CO2 (R00489, EC 4.1.1.11, 4.1.1.15). Catalysed by aspartate 1-decarboxylase: panD1 (C9F11_01200), panD2 (C9F11_01880), panD3 (C9F11_34270); glutamate decarboxylase: gadB (C9F11_23180); tyrosine decarboxylase / aspartate 1-decarboxylase: ddc3 (C9F11_36165).
- 5,6-Dihydrouracil <=> 3-Ureidopropionate. 5,6-Dihydrouracil + H2O <=> 3-Ureidopropionate (R02269, EC 3.5.2.2). Catalysed by dihydropyrimidinase: C9F11_32035.
- 3-Ureidopropionate <=> beta-Alanine. 3-Ureidopropionate + H2O <=> beta-Alanine + CO2 + Ammonia (R00905, EC 3.5.1.6). Catalysed by beta-ureidopropionase: C9F11_32025, ramA3 (C9F11_36155); beta-ureidopropionase / N-carbamoyl-L-amino-acid hydrolase: amaB (C9F11_17005).
- 3-Aminopropanal => beta-Alanine. 3-Aminopropanal + NAD+ + H2O <=> beta-Alanine + NADH + H+ (R00904, EC 1.2.1.3). Catalysed by aldehyde dehydrogenase (NAD+): ald1 (C9F11_01205), C9F11_09190, geoB1 (C9F11_13055), yfmT (C9F11_23155), aldA (C9F11_25725), geoB2 (C9F11_36270), alkH (C9F11_38760), ald4 (C9F11_45780).
- 4-Aminobutyraldehyde => 4-Aminobutanoate. 4-Aminobutyraldehyde + NAD+ + H2O <=> 4-Aminobutanoate + NADH + H+ (R02549, EC 1.2.1.3). Catalysed by aldehyde dehydrogenase (NAD+): ald1, C9F11_09190, geoB1, yfmT, aldA, geoB2, alkH, ald4.
- 1,3-Diaminopropane => 3-Aminopropanal. 1,3-Diaminopropane + Oxygen + H2O <=> 3-Aminopropanal + Ammonia + Hydrogen peroxide (R03139, EC 1.4.3.21). Catalysed by primary-amine oxidase: maoI (C9F11_30980).
